One subsystem of P3_G12 (Mvgnu/glyclact), a genome-scale metabolic model of an organism or community that the file does not name: 3 reactions and 3 genes.
The model file names no subsystems; reactions are grouped by the subsystem or pathway that their identifiers have in BiGG, VMH, KEGG or MetaCyc, so a group may be only a fragment of its pathway.

reaction | equation | compartment | EC | gene rule | PMID
Aldose 1-epimerase | Alpha D-glucose <-> D-Glucose | cytosol | 5.1.3.3 | LHLLFIHP_01026 | -
Salicylate NADH oxygen oxidoreductase 1-hydroxylating | 2 H+ + NADH + O2 + Salicylate -> Catechol + CO2 + H2O + NAD+ | cytosol | - | LHLLFIHP_00885 | -
Catechol oxygen 2 3-oxidoreductasedecyclizing | Catechol + O2 -> 2-Hydroxymuconate semialdehyde | cytosol | - | LHLLFIHP_02466 | -

Subsystem: Carbohydrate Metabolism